One subsystem of Path2Models BMID000000141577, a genome-scale metabolic model of Bordetella bronchiseptica (strain ATCC BAA-588 / NCTC 13252 / RB50): 8 reactions and 13 genes.
The model assigns no subsystems; reactions are grouped by the KEGG pathway of their KEGG reaction, so a group may be only a fragment of its pathway. Arrows are two-way because the pipeline did not curate directions.

- 2 H(+) + 3 H2O + 3 NADP(+) + hydrogen selenide <=> 5 H(+) + selenous acid + 3 NADPH in the intracellular. Hydrogen selenide:NADP+ oxidoreductase (EC 1.8.1.2, 1.8.1.9), encoded by BB3912 or BB4880.
- H2O + ATP + hydrogen selenide <=> H(+) + selenophosphate + AMP + phosphate in the intracellular. ATP:selenide, water phosphotransferase (EC 2.7.9.3), encoded by BB4738 or MetaCyc_BB4738_MONOMER.
- H(+) + phosphate + L-selenocysteinyl-tRNA(Sec) <=> selenophosphate + L-seryl-tRNA(Sec) in the intracellular. selenophosphate:L-seryl-tRNASec selenium transferase (EC 2.9.1.1), no gene assigned.
- 2 H(+) + selenic acid + ATP <=> 2 H(+) + diphosphate(3-) + adenosine 5'-phosphoselenate in the intracellular. ATP:selenate adenylyltransferase (EC 2.7.7.4), encoded by BB3447 or BB3448.
- diphosphate(3-) + AMP + Sem-tRNA(Met) <=> L-selenomethionine + ATP + tRNA(Met) in the intracellular. Selenomethionine:tRNAMet ligase (AMP-forming) (EC 6.1.1.10), encoded by BB0840.
- 5 H(+) + L-selenomethionine + tetrahydropteroyltri-L-glutamate(4-) <=> 5 H(+) + selenohomocysteine + 5-methyltetrahydropteroyltri-L-glutamate(4-) in the intracellular. 5-methyltetrahydropteroyltri-L-glutamate:L-selenohomocysteine Se-methyltransferase (EC 2.1.1.13, 2.1.1.14), encoded by BB2079 or BB4456.
- 2 H(+) + NH4(+) + pyruvate + selenohomocysteine <=> 2 H(+) + L-selenocystathionine + H2O in the intracellular. Selenocystathionine L-homocysteine-lyase (deaminating) (EC 4.4.1.8), encoded by BB0678 or BB1542 or BB3865 or BB4941.
- 2 H2O + 2 NADP(+) + methylselenol <=> 2 H(+) + Methylselenic acid + 2 NADPH in the intracellular. methaneselenol:NADP+ oxidoreductase (EC 1.8.1.9), encoded by BB3912 or BB4880.

Genes: BB3912, BB4880, BB4738, MetaCyc_BB4738_MONOMER, BB0840, BB3447, BB3448, BB0678, BB1542, BB3865, BB4941, BB2079, BB4456

Subsystem: Selenocompound metabolism